AGORA2 Streptococcus infantis X: Starch and sucrose metabolism
Organism: Streptococcus infantis X
17 reactions and 12 genes.

- Maltose + maltotriose -> D-glucose + Maltotetraose in the cytosol. Amylomaltase (maltotriose) (EC 2.4.1.25), encoded by HMPREF1124_RS09630.
- H2O + alpha-Methyl-D-glucoside <-> D-glucose + methanol in the cytosol. beta-glucosidase (methyl-alpha-D-glucoside) (EC 3.2.1.21), encoded by HMPREF1124_RS09935.
- H2O + beta-Methylglucoside <-> D-glucose + methanol in the cytosol. beta-glucosidase (EC 3.2.1.21), encoded by HMPREF1124_RS09935.
- 2 Sucrose <-> 1F-beta-D-Fructosylsucrose + D-glucose in the cytosol. Sucrose:sucrose 1F-beta-D-fructosyltransferase, encoded by HMPREF1124_RS05470 or WP_006151630.1.
- Maltose + Maltotetraose -> D-glucose + maltopentaose in the cytosol. Amylomaltase (maltotetraose) (EC 2.4.1.25), encoded by HMPREF1124_RS09630.
- Maltose + maltopentaose -> D-glucose + Maltohexaose in the cytosol. Amylomaltase (maltopentaose) (EC 2.4.1.25), encoded by HMPREF1124_RS09630.
- Maltose + Maltohexaose -> D-glucose + maltoheptaose in the cytosol. Amylomaltase (maltohexaose) (EC 2.4.1.25), encoded by HMPREF1124_RS09630.
- maltoheptaose + phosphate <-> D-Glucose 1-phosphate + Maltohexaose in the cytosol. Maltodextrin phosphorylase (maltoheptaose) (EC 2.4.1.1), encoded by HMPREF1124_RS09640 or WP_006153162.1 or HMPREF1124_RS09635.
- maltopentaose + phosphate <-> D-Glucose 1-phosphate + Maltotetraose in the cytosol. Maltodextrin phosphorylase (maltopentaose) (EC 2.4.1.1), encoded by HMPREF1124_RS09640 or WP_006153162.1 or HMPREF1124_RS09635.
- Maltohexaose + phosphate <-> D-Glucose 1-phosphate + maltopentaose in the cytosol. Maltodextrin phosphorylase (maltohexaose) (EC 2.4.1.1), encoded by HMPREF1124_RS09635 or WP_006153162.1 or HMPREF1124_RS09640.
- cellobiose + H2O -> 2 D-glucose in the cytosol. 1,4-beta-D-Glucan glucohydrolase (EC 3.2.1.21), encoded by HMPREF1124_RS09935.
- H2O + Sucrose 6-phosphate -> D-Fructose + D-Glucose 6-phosphate in the cytosol. beta-fructofuranosidase (EC 3.2.1.26), no gene assigned.
- ADP alpha-D-glucoside(2-) -> ADP + Glycogen + H+ in the cytosol. glycogen synthase (ADPGlc) (EC 2.4.1.21), encoded by HMPREF1124_RS07220.
- Glycogen + phosphate -> D-Glucose 1-phosphate in the cytosol. glycogen phosphorylase, encoded by HMPREF1124_RS09635 or HMPREF1124_RS09640 or WP_006153162.1.
- H2O + Maltose -> 2 D-glucose in the cytosol. Alpha-Glucosidase (EC 3.2.1.20), encoded by WP_006152954.1 or (WP_006153351.1 or HMPREF1124_RS11995).
- H2O + Maltose 6-phosphate -> D-Glucose 6-phosphate + D-glucose in the cytosol. maltose-6-phosphate hydrolase (EC 3.2.1.122), no gene assigned.
- Acetyl-CoA + Maltose <-> Acetyl-maltose + CoA in the cytosol. maltose O-acetyltransferase (EC 2.3.1.79), encoded by HMPREF1124_RS07530.

Genes: HMPREF1124_RS09630, HMPREF1124_RS09935, HMPREF1124_RS09635, HMPREF1124_RS09640, WP_006153162.1, HMPREF1124_RS07220, WP_006152954.1, WP_006153351.1, HMPREF1124_RS11995, HMPREF1124_RS07530, HMPREF1124_RS05470, WP_006151630.1